MAGs_co_5657 (ParkinsonLab/ChickenGIT_modeling): sedoheptulose bisphosphate bypass
Organism: an organism or community that the file does not name
4 reactions and 1 gene.

1. D-fructose-1,6-bisphosphate D-glyceraldehyde-3-phosphate-lyase (glycerone-phosphate-forming), EC 4.1.2.13, 4.1.2.7
   D-fructose-1,6-bisphosphate ⇌ Glyceraldehyde3-phosphate + Glycerone-phosphate  (cytosol)
   Genes: MAGs_co_5657_fna1_39886_38864
   KEGG R01068; MetaNetX MNXR99459

2. Sedoheptulose 1,7-bisphosphate D-glyceraldehyde-3-phosphate-lyase, EC 4.1.2.13, 4.1.2.7
   Sedoheptulose 1,7-bisphosphate ⇌ Glycerone-phosphate + D-Erythrose4-phosphate  (cytosol)
   Genes: MAGs_co_5657_fna1_39886_38864
   KEGG R01829; MetaNetX MNXR99461

3. D-Fructose 1-phosphate D-glyceraldehyde-3-phosphate-lyase, EC 4.1.2.13, 4.1.2.7
   D-fructose-1-phosphate ⇌ Glycerone-phosphate + D-Glyceraldehyde  (cytosol)
   Genes: MAGs_co_5657_fna1_39886_38864
   KEGG R02568; MetaNetX MNXR99460

4. beta-D-fructose-1,6-bisphosphate D-glyceraldehyde-3-phosphate-lyase (glycerone-phosphate-forming), EC 4.1.2.13, 4.1.2.7
   1,6-di-O-phosphonato-beta-D-fructofuranose ⇌ Glyceraldehyde3-phosphate + Glycerone-phosphate  (cytosol)
   Genes: MAGs_co_5657_fna1_39886_38864